Pathway: Fatty acid degradation - Streptococcus pyogenes HSC5 (serotype M14)
KEGG pathway spyh00071
Organism: Streptococcus pyogenes HSC5 (serotype M14) (Prokaryotes > Bacteria > Bacilli > Streptococcus)
Projected from a reference pathway through KEGG orthologs, so not all of it need apply to this organism.
Only part of this genome's gene assignments is listed here.
Class: Metabolism > Lipid metabolism

[Reactions]
- Primary alcohol <=> Aldehyde. Primary alcohol + NAD+ <=> Aldehyde + NADH + H+ (R00623, EC 1.1.1.1). Catalysed by acetaldehyde dehydrogenase / alcohol dehydrogenase: L897_00365; alcohol dehydrogenase, propanol-preferring: L897_00370.
